A KEGG organism pathway
Organism: Buchnera aphidicola BCc (Prokaryotes > Bacteria > Enterobacteria > Buchnera)
Derived from the reference map by orthology, which does not show that the pathway is active here.

Reaction sequence 1 (genes listed for only part of it)
(1) Pyruvate => (S)-2-Acetolactate. (S)-2-Acetolactate + CO2 <=> 2 Pyruvate (R00226, EC 2.2.1.6). Catalysed by acetolactate synthase I/II/III large subunit: ilvI (BCc_139); acetolactate synthase I/III small subunit: ilvH (BCc_138).
(2) (S)-2-Acetolactate <=> 3-Hydroxy-3-methyl-2-oxobutanoic acid (R05071, EC 1.1.1.86). Catalysed by ketol-acid reductoisomerase: ilvC (BCc_388).
(3) 3-Hydroxy-3-methyl-2-oxobutanoic acid => (R)-2,3-Dihydroxy-3-methylbutanoate. (R)-2,3-Dihydroxy-3-methylbutanoate + NADP+ <=> 3-Hydroxy-3-methyl-2-oxobutanoic acid + NADPH + H+ (R04440, EC 1.1.1.86). Catalysed by ketol-acid reductoisomerase: ilvC.
Alternative to steps 2-3: (S)-2-Acetolactate => (R)-2,3-Dihydroxy-3-methylbutanoate. (R)-2,3-Dihydroxy-3-methylbutanoate + NADP+ <=> (S)-2-Acetolactate + NADPH + H+ (R04439, EC 1.1.1.86). Catalysed by ketol-acid reductoisomerase: ilvC.
(4) (R)-2,3-Dihydroxy-3-methylbutanoate => 3-Methyl-2-oxobutanoic acid. (R)-2,3-Dihydroxy-3-methylbutanoate <=> 3-Methyl-2-oxobutanoic acid + H2O (R04441, EC 4.2.1.9). Catalysed by dihydroxy-acid dehydratase: ilvD (BCc_389).
(5) 3-Methyl-2-oxobutanoic acid <=> L-Valine. Reaction R01214. No gene is listed for this step.
(6) New starting compound: 2-Oxobutanoate => (S)-2-Aceto-2-hydroxybutanoate. Pyruvate + 2-Oxobutanoate <=> (S)-2-Aceto-2-hydroxybutanoate + CO2 (R08648, EC 2.2.1.6). Catalysed by acetolactate synthase I/II/III large subunit: ilvI; acetolactate synthase I/III small subunit: ilvH.
(7) (S)-2-Aceto-2-hydroxybutanoate <=> (R)-3-Hydroxy-3-methyl-2-oxopentanoate (R05069, EC 1.1.1.86). Catalysed by ketol-acid reductoisomerase: ilvC.
(8) (R)-3-Hydroxy-3-methyl-2-oxopentanoate => (R)-2,3-Dihydroxy-3-methylpentanoate. (R)-2,3-Dihydroxy-3-methylpentanoate + NADP+ <=> (R)-3-Hydroxy-3-methyl-2-oxopentanoate + NADPH + H+ (R05068, EC 1.1.1.86). Catalysed by ketol-acid reductoisomerase: ilvC.
(9) (R)-2,3-Dihydroxy-3-methylpentanoate => (S)-3-Methyl-2-oxopentanoic acid. (R)-2,3-Dihydroxy-3-methylpentanoate <=> (S)-3-Methyl-2-oxopentanoic acid + H2O (R05070, EC 4.2.1.9). Catalysed by dihydroxy-acid dehydratase: ilvD.
(10) (S)-3-Methyl-2-oxopentanoic acid <=> L-Isoleucine. Reaction R02199. No gene is listed for this step.

Reaction sequence 2 (genes listed for only part of it)
(1) 3-Methyl-2-oxobutanoic acid + Acetyl-CoA => alpha-Isopropylmalate. alpha-Isopropylmalate + CoA <=> Acetyl-CoA + 3-Methyl-2-oxobutanoic acid + H2O (R01213, EC 2.3.3.13). Catalysed by 2-isopropylmalate synthase: leuA.
(2) alpha-Isopropylmalate => (2R,3S)-3-Isopropylmalate. alpha-Isopropylmalate <=> 2-Isopropylmaleate + H2O (R03968, EC 4.2.1.33). Catalysed by 3-isopropylmalate/(R)-2-methylmalate dehydratase large subunit: leuC; 3-isopropylmalate/(R)-2-methylmalate dehydratase small subunit: leuD. Then: (2R,3S)-3-Isopropylmalate <=> 2-Isopropylmaleate + H2O (R04001, EC 4.2.1.33). Catalysed by 3-isopropylmalate/(R)-2-methylmalate dehydratase large subunit: leuC; 3-isopropylmalate/(R)-2-methylmalate dehydratase small subunit: leuD.
(3) (2R,3S)-3-Isopropylmalate => 4-Methyl-2-oxopentanoate. Reaction R04426 then R01652. No gene is listed for this step.

Further reactions
N-Acetyl-L-glutamate => N-Acetyl-L-glutamate 5-phosphate. ATP + N-Acetyl-L-glutamate <=> ADP + N-Acetyl-L-glutamate 5-phosphate (R02649, EC 2.7.2.8). Catalysed by acetylglutamate kinase: argB (BCc_031).
(R)-2-Methylmalate => 2-Methylmaleate. (R)-2-Methylmalate <=> 2-Methylmaleate + H2O (R03896, EC 4.2.1.35). Catalysed by 3-isopropylmalate/(R)-2-methylmalate dehydratase large subunit: leuC; 3-isopropylmalate/(R)-2-methylmalate dehydratase small subunit: leuD.
2-Methylmaleate => D-erythro-3-Methylmalate. 2-Methylmaleate + H2O <=> D-erythro-3-Methylmalate (R03898, EC 4.2.1.35). Catalysed by 3-isopropylmalate/(R)-2-methylmalate dehydratase large subunit: leuC; 3-isopropylmalate/(R)-2-methylmalate dehydratase small subunit: leuD.
4-Phospho-L-aspartate => L-Aspartate 4-semialdehyde. L-Aspartate 4-semialdehyde + Orthophosphate + NADP+ <=> 4-Phospho-L-aspartate + NADPH + H+ (R02291, EC 1.2.1.11). Catalysed by aspartate-semialdehyde dehydrogenase: asd (BCc_277).
2-Oxoglutarate => Succinyl-CoA. 2-Oxoglutarate + CoA + NAD+ <=> Succinyl-CoA + CO2 + NADH + H+ (R08549, EC 1.2.1.105). Catalysed by 2-oxoglutarate dehydrogenase E1 component: sucA (BCc_184); dihydrolipoyl dehydrogenase: lpdA (BCc_133); 2-oxoglutarate dehydrogenase E2 component (dihydrolipoamide succinyltransferase): sucB (BCc_185).
2-Oxoadipate => Glutaryl-CoA. 2-Oxoadipate + CoA + NAD+ <=> Glutaryl-CoA + CO2 + NADH + H+ (R01933, EC 1.2.1.-). Catalysed by dihydrolipoyl dehydrogenase: lpdA; 2-oxoglutarate dehydrogenase E2 component (dihydrolipoamide succinyltransferase): sucB.
Pyruvate => Acetyl-CoA. Pyruvate + CoA + NAD+ <=> Acetyl-CoA + CO2 + NADH + H+ (R00209, EC 1.2.1.104). Catalysed by pyruvate dehydrogenase E1 component: aceE (BCc_131); dihydrolipoyl dehydrogenase: lpdA; pyruvate dehydrogenase E2 component (dihydrolipoyllysine-residue acetyltransferase): aceF (BCc_132).
3-Methyl-2-oxobutanoic acid => 2-Methylpropanoyl-CoA. 3-Methyl-2-oxobutanoic acid + CoA + NAD+ <=> 2-Methylpropanoyl-CoA + CO2 + NADH + H+ (R01210, EC 1.2.1.25). Catalysed by dihydrolipoyl dehydrogenase: lpdA.
(S)-3-Methyl-2-oxopentanoic acid => (S)-2-Methylbutanoyl-CoA. (S)-3-Methyl-2-oxopentanoic acid + CoA + NAD+ <=> (S)-2-Methylbutanoyl-CoA + CO2 + NADH + H+ (R03171, EC 1.2.1.25). Catalysed by dihydrolipoyl dehydrogenase: lpdA.
alpha-Isopropylmalate => (2R,3S)-3-Isopropylmalate. (2R,3S)-3-Isopropylmalate <=> alpha-Isopropylmalate (R10170, EC 4.2.1.33). Catalysed by 3-isopropylmalate/(R)-2-methylmalate dehydratase large subunit: leuC; 3-isopropylmalate/(R)-2-methylmalate dehydratase small subunit: leuD.
4-Methyl-2-oxopentanoate => 3-Methylbutanoyl-CoA. 4-Methyl-2-oxopentanoate + CoA + NAD+ <=> 3-Methylbutanoyl-CoA + CO2 + NADH + H+ (R01651, EC 1.2.1.25). Catalysed by dihydrolipoyl dehydrogenase: lpdA.
2-(2'-Methylthio)ethylmalic acid <=> 3-(2'-Methylthio)ethylmalic acid (R08620, EC 4.2.1.170). Catalysed by 3-isopropylmalate/(R)-2-methylmalate dehydratase large subunit: leuC.
2-(3'-Methylthio)propylmalic acid <=> 3-(3'-Methylthio)propylmalic acid (R08624, EC 4.2.1.170). Catalysed by 3-isopropylmalate/(R)-2-methylmalate dehydratase large subunit: leuC.
2-(4'-Methylthio)butylmalic acid <=> 3-(4'-Methylthio)butylmalic acid (R08628, EC 4.2.1.170). Catalysed by 3-isopropylmalate/(R)-2-methylmalate dehydratase large subunit: leuC.
2-(5'-Methylthio)pentylmalic acid <=> 3-(5'-Methylthio)pentylmalic acid (R08634, EC 4.2.1.170). Catalysed by 3-isopropylmalate/(R)-2-methylmalate dehydratase large subunit: leuC.
2-(6'-Methylthio)hexylmalic acid <=> 3-(6'-Methylthio)hexylmalic acid (R08641, EC 4.2.1.170). Catalysed by 3-isopropylmalate/(R)-2-methylmalate dehydratase large subunit: leuC.
2-(7'-Methylthio)heptylmalic acid <=> 3-(7'-Methylthio)heptylmalic acid (R08645, EC 4.2.1.170). Catalysed by 3-isopropylmalate/(R)-2-methylmalate dehydratase large subunit: leuC.

This pathway is 2-Oxocarboxylic acid metabolism - Buchnera aphidicola BCc.
KEGG pathway bcc01210
Class: Pathway map

2-Oxocarboxylic acids, also called 2-oxo acids and alpha-keto acids, are the most elementary set of metabolites that includes pyruvate (2-oxopropanoate), 2-oxobutanoate, oxaloacetate (2-oxosuccinate) and 2-oxoglutarate. This diagram illustrates the architecture of chain extension and modification reaction modules for 2-oxocarboxylic acids. The chain extension module RM001 is a tricarboxylic pathway where acetyl-CoA derived carbon is used to extend the chain length by one. The chain modification modules RM002 (including RM032) and RM033, together with a reductive amination step (RC00006 or RC00036), generate basic and branched-chain amino acids, respectively. The modification module RM030 is used in the biosynthesis of glucosinolates, a class of plant secondary metabolites, for conversion to oxime followed by addition of thio-glucose moiety. Furthermore, the chain extension from 2-oxoadipate to 2-oxosuberate is followed by coenzyme B biosynthesis in methonogenic archaea.

Modules complete in this genome
Pyruvate oxidation, pyruvate => acetyl-CoA (M00307)
